Tryptophan metabolism in Caldibacillus thermoamylovorans
Subsystem of Bacillus_thermoamylovorans (opencobra/cobratoolbox), a genome-scale metabolic model of Caldibacillus thermoamylovorans. It holds 9 reactions and 14 genes.

1. acetyl-CoA C-acetyltransferase (ACACT1r), EC 2.3.1.9
   2 Acetyl-CoA <=> Coenzyme A + Acetoacetyl-CoA  (cytosol)
   Genes: g.239847.CDS.3660 or (g.239847.CDS.2831 or g.239847.CDS.3387 or g.239847.CDS.2165 or g.239847.CDS.2337) or (g.239847.CDS.3387 or g.239847.CDS.2831 or g.239847.CDS.2165 or g.239847.CDS.2337)

2. anthranilate synthase (ANS), EC 4.1.3.27
   chorismate + L-glutamine => proton + L-glutamate(1-) + pyruvate + anthranilate  (cytosol)
   Genes: g.239847.CDS.337 and g.239847.CDS.649

3. anthranilate phosphoribosyltransferase (ANPRT), EC 2.4.2.18
   5-Phospho-alpha-D-ribose 1-diphosphate + anthranilate => Diphosphate + N-(5-Phospho-D-ribosyl)anthranilate  (cytosol)
   Genes: g.239847.CDS.508

4. phosphoribosylanthranilate isomerase (PRAI), EC 5.3.1.24
   N-(5-Phospho-D-ribosyl)anthranilate <=> 1-(2-Carboxyphenylamino)-1-deoxy-D-ribulose 5-phosphate  (cytosol)
   Genes: g.239847.CDS.1414

5. indole-3-glycerol-phosphate synthase (IGPS), EC 4.1.1.48
   proton + 1-(2-Carboxyphenylamino)-1-deoxy-D-ribulose 5-phosphate => Water + carbon dioxide + C-(3-Indolyl)-glycerol 3-phosphate  (cytosol)
   Genes: g.239847.CDS.848

6. tryptophan synthase (indoleglycerol phosphate) (TRPS1), EC 4.2.1.20
   L-serine + C-(3-Indolyl)-glycerol 3-phosphate => Water + Glyceraldehyde 3-phosphate + L-tryptophan  (cytosol)
   Genes: ((g.239847.CDS.1906 or g.239847.CDS.1680) and g.239847.CDS.1181) or g.239847.CDS.2737

7. (1S,2R)-1-C-(indol-3-yl)glycerol 3-phosphate (TRPS3r)
   C-(3-Indolyl)-glycerol 3-phosphate <=> Glyceraldehyde 3-phosphate + Indole  (cytosol)
   Genes: ((g.239847.CDS.1680 or g.239847.CDS.1906) and g.239847.CDS.1181) or g.239847.CDS.2737

8. Tryptophan synthase (indole), reversible (TRPS2r)
   L-serine + Indole <=> Water + L-tryptophan  (cytosol)
   Genes: (g.239847.CDS.1181 and (g.239847.CDS.1680 or g.239847.CDS.1906)) or g.239847.CDS.2737

9. anthranilate synthase 2 (ANS2), EC 4.1.3.27
   Ammonium + chorismate => Water + proton + pyruvate + anthranilate  (cytosol)
   Genes: g.239847.CDS.337 and g.239847.CDS.649